Automatically generated model for Zebrafish-Full-wt - Zebrafish-Full-wt (SimonLammmm/ad-pd-retinoid): Purine metabolism
Organism: an organism or community that the file does not name
29 reactions.
The model file names no subsystems; reactions are grouped by the subsystem or pathway that their identifiers have in BiGG, VMH, KEGG or MetaCyc, so a group may be only a fragment of its pathway.

1. H+-transporting two-sector ATPase [lysosomal membrane], EC 3.6.3.14
   H2O [cytoplasm] + ATP [cytoplasm] + H+ [cytoplasm] => ADP [cytoplasm] + Phosphate [cytoplasm] + H+ [lysosomal lumen]

2. arsenite-transporting ATPase [endoplasmic reticulum membrane], EC 3.6.3.16
   H2O [cytoplasm] + ATP [cytoplasm] + Arsenite [cytoplasm] => ADP [cytoplasm] + Phosphate [cytoplasm] + Arsenite [endoplasmic reticulum lumen]

3. phospholipid-translocating ATPase [plasma membrane], EC 3.6.3.1
   H2O + ATP => ADP + Phosphate  (cytoplasm)

4. channel-conductance-controlling ATPase [plasma membrane], EC 3.6.3.49
   H2O [cytoplasm] + ATP [cytoplasm] + Chloride [extracellular space] => ADP [cytoplasm] + Phosphate [cytoplasm] + Chloride [cytoplasm]

5. Cu2+-exporting ATPase [Golgi membrane], EC 3.6.3.4
   H2O [cytoplasm] + ATP [cytoplasm] + Cu2+ [cytoplasm] => ADP [cytoplasm] + Phosphate [cytoplasm] + Cu2+ [Golgi apparatus lumen]

6. Ca2+-transporting ATPase [endoplasmic reticulum membrane], EC 3.6.3.8
   H2O [cytoplasm] + ATP [cytoplasm] + Calcium [cytoplasm] => ADP [cytoplasm] + Phosphate [cytoplasm] + Calcium [endoplasmic reticulum lumen]

7. vesicle-fusing ATPase [endoplasmic reticulum membrane], EC 3.6.4.6
   H2O + ATP => ADP + Phosphate  (cytoplasm)

8. ATP:AMP phosphotransferase [mitochondria], EC 2.7.4.3
   ATP + AMP <=> 2 ADP  (mitochondrial matrix)

9. ATP:GDP phosphotransferase [nuclear membrane], EC 2.7.4.6
   ATP + GDP <=> ADP + GTP  (cytoplasm)

10. ATP:GDP phosphotransferase [mitochondrial inner membrane], EC 2.7.4.6
   ATP + GDP <=> ADP + GTP  (mitochondrial matrix)

11. GTP phosphohydrolase [mitochondrial outer membrane], EC 3.6.5.5
   H2O + GTP => Phosphate + GDP  (cytoplasm)

12. GTP phosphohydrolase [peroxisomal membrane], EC 3.6.5.5
   H2O + GTP => Phosphate + GDP  (cytoplasm)

13. GTP phosphohydrolase [plasma membrane], EC 3.6.5.5
   H2O + GTP => Phosphate + GDP  (cytoplasm)

14. GTP diphosphohydrolase (diphosphate-forming); [cytosol], EC 3.6.1.19
   H2O + GTP => Diphosphate + GMP  (cytoplasm)

15. ATP:IDP phosphotransferase [cytosol], EC 2.7.4.6
   ATP + IDP <=> ADP + ITP  (cytoplasm)

16. ATP:IDP phosphotransferase [nuclear membrane], EC 2.7.4.6
   ATP + IDP <=> ADP + ITP  (cytoplasm)

17. ATP:IDP phosphotransferase [mitochondrial inner membrane], EC 2.7.4.6
   ATP + IDP <=> ADP + ITP  (mitochondrial matrix)

18. ATP:dADP phosphotransferase [nuclear membrane], EC 2.7.4.6
   ATP + DADP => ADP + DATP  (cytoplasm)

19. ATP:dADP phosphotransferase [mitochondrial inner membrane], EC 2.7.4.6
   ATP + DADP <=> ADP + DATP  (mitochondrial matrix)

20. dATP:pyruvate 2-O-phosphotransferase [cytosol], EC 2.7.1.40
   Phosphoenolpyruvate + DADP => Pyruvate + DATP  (cytoplasm)

21. Xanthosine-5'-phosphate:ammonia ligase (AMP-forming) [cytosol], EC 6.3.5.2
   ATP + Ammonia + Xanthosine 5'-phosphate => Diphosphate + AMP + GMP  (cytoplasm)

22. Guanosine 3',5'-cyclic phosphate 5'-nucleotidohydrolase [plasma membrane], EC 3.1.4.35
   H2O + 3',5'-Cyclic GMP => GMP  (cytoplasm)

23. ATP:dGDP phosphotransferase [nuclear membrane], EC 2.7.4.6
   ATP + DGDP <=> ADP + DGTP  (cytoplasm)

24. 2'-Deoxyguanosine 5'-triphosphate diphosphohydrolase [cytosol], EC 3.6.1.19
   H2O + DGTP => Diphosphate + DGMP  (cytoplasm)

25. ATP:dGDP phosphotransferase [mitochondrial inner membrane], EC 2.7.4.6
   ATP + DGDP <=> ADP + DGTP  (mitochondrial matrix)

26. dGTP:pyruvate 2-O-phosphotransferase [cytosol], EC 2.7.1.40
   Phosphoenolpyruvate + DGDP => Pyruvate + DGTP  (cytoplasm)

27. Xanthosine 5'-phosphate phosphohydrolase [plasma membrane], EC 3.1.3.5
   H2O + Xanthosine 5'-phosphate => Phosphate + Xanthosine  (extracellular space)

28. ATP:dIDP phosphotransferase [nuclear membrane], EC 2.7.4.6
   ATP + DIDP <=> ADP + DITP  (cytoplasm)

29. ATP:dIDP phosphotransferase [mitochondrial inner membrane], EC 2.7.4.6
   ATP + DIDP <=> ADP + DITP  (mitochondrial matrix)